Listeria_grayi_DSM_20601 (opencobra/cobratoolbox): CoA synthesis
Organism: Listeria grayi DSM 20601
10 reactions and 10 genes.

1. acyl-carrier protein synthase, EC 2.7.8.7
   apoprotein + Coenzyme A -> acyl carrier protein + proton + adenosine 3,5-bismonophosphate(4-)  (cytosol)
   Genes: 525367.9.peg.910

2. 3-methyl-2-oxobutanoate hydroxymethyltransferase, EC 2.1.2.11
   3-methyl-2-oxobutanoate + Water + 5,10-Methylenetetrahydrofolate -> 2-Dehydropantoate + 5,6,7,8-Tetrahydrofolate  (cytosol)
   Genes: 525367.9.peg.1739

3. 2 dehydropantoate 2 reductase
   2-Dehydropantoate + proton + Nicotinamide adenine dinucleotide phosphate - reduced <-> Nicotinamide adenine dinucleotide phosphate + (R)-Pantoate  (cytosol)
   Genes: 525367.9.peg.1624 or 525367.9.peg.1669

4. pantothenate synthase, EC 6.3.2.1
   beta-alanine + ATP + (R)-Pantoate -> AMP + proton + (R)-Pantothenate + Diphosphate  (cytosol)
   Genes: 525367.9.peg.1740

5. Pantothenate Kinase, EC 2.7.1.33
   ATP + (R)-Pantothenate -> D-4-Phosphopantothenate + ADP + proton  (cytosol)
   Genes: 525367.9.peg.2129 or 525367.9.peg.938

6. Phosphopantothenate-Cysteine Ligase, EC 6.3.2, 6.3.2.5
   D-4-Phosphopantothenate + ATP + L-cysteine -> N-((R)-4-Phosphopantothenoyl)-L-cysteine + AMP + proton + Diphosphate  (cytosol)
   Genes: 525367.9.peg.1073

7. Phosphopantothenoylcysteine Decarboxylase, EC 4.1.1.36
   N-((R)-4-Phosphopantothenoyl)-L-cysteine + proton -> carbon dioxide + Pantetheine 4-phosphate  (cytosol)
   Genes: 525367.9.peg.1073

8. Phosphopantetheine Adenylyltransferase (Ec 2.7.7.3)
   ATP + proton + Pantetheine 4-phosphate -> Dephospho-CoA + Diphosphate  (cytosol)
   Genes: 525367.9.peg.1619

9. Dephospho Coenzyme A Kinase, EC 2.7.1.24
   ATP + Dephospho-CoA -> ADP + Coenzyme A + proton  (cytosol)
   Genes: 525367.9.peg.322

10. (R)-4-Phosphopantothenate:L-Cysteine Ligase Ec:6.3.2.5
   D-4-Phosphopantothenate + CTP + L-cysteine -> N-((R)-4-Phosphopantothenoyl)-L-cysteine + CMP + proton + Diphosphate  (cytosol)
   Genes: 525367.9.peg.1073